A KEGG organism pathway
Organism: Synechocystis sp. PCC 6714 (Prokaryotes > Bacteria > Cyanobacteriota > Synechocystis)
Projected from a reference pathway through KEGG orthologs, so not all of it need apply to this organism.

Reactions:
Plastoquinol + Oxidized plastocyanin => Plastoquinone + Reduced plastocyanin. Plastoquinol + 2 Oxidized plastocyanin + 2 H+ <=> Plastoquinone + 2 Reduced plastocyanin + 4 H+ (R03817, EC 7.1.1.6). Catalysed by cytochrome b6-f complex iron-sulfur subunit: petC1 (D082_26430), petC3 (D082_33580).
Plastoquinone + H2O => Plastoquinol + Oxygen. 2 H2O + 2 Plastoquinone + 4 hn <=> Oxygen + 2 Plastoquinol (R09503, EC 1.10.3.9). Catalysed by photosystem II P680 reaction center D1 protein: D082_06970, psbA2 (D082_10610); photosystem II P680 reaction center D2 protein: psbD (D082_00020), D082_25860.
Reduced plastocyanin + Oxidized ferredoxin => Oxidized plastocyanin + Reduced ferredoxin. Reduced plastocyanin + Oxidized ferredoxin + hn <=> Oxidized plastocyanin + Reduced ferredoxin (R09542, EC 1.97.1.12). Catalysed by photosystem I P700 chlorophyll a apoprotein A1: psaA (D082_28530); photosystem I P700 chlorophyll a apoprotein A2: psaB (D082_28520); photosystem I iron-sulfur center: psaC (D082_02200).

Other genes on the map:
psbB (D082_08090): Photosystem II CP47 protein (PsbB) [K02704]
psbC (D082_00030): Photosystem II CP43 protein (PsbC) [K02705]
psbE (D082_23750): Cytochrome b559 alpha chain (PsbE) [K02707]
psbF (D082_23740): Cytochrome b559 beta chain (PsbF) [K02708]
psbH (D082_26450): Photosystem II 10 kDa phosphoprotein (PsbH) [K02709]
psbI (D082_04270): Photosystem II protein PsbI [K02710]
psbJ (D082_23720): Photosystem II protein PsbJ [K02711]
psbK (D082_12470): Photosystem II protein PsbK [K02712]
psbL (D082_23730): Photosystem II protein PsbL [K02713]
psbO (D082_31600): Photosystem II manganese-stabilizing protein (PsbO) [K02716]
psbP2 (D082_07320): Photosystem II oxygen evolving complex protein PsbP [K02717]
psbT (D082_33150): photosystem II PsbT protein [K02718]
psbU (D082_34030): Photosystem II 12 kDa extrinsic protein (PsbU) [K02719]
psbV (D082_30450): Photosystem II protein PsbV, cytochrome c550 [K02720]
psbX (D082_09450): Photosystem II protein PsbX [K02722]
psbY (D082_01760): Photosystem II protein PsbY [K02723]
psbZ (D082_19870): Photosystem II protein PsbZ [K02724]
psb27 (D082_10650): Photosystem II protein Psb27 [K08902]
psb28 (D082_02950): Photosystem II 13 kDa protein Psb28 (PsbW) [K08903]
psb28-2 (D082_16850): Photosystem II 13 kDa protein Psb28 (PsbW) [K08904]
psaD (D082_25820): photosystem I subunit II (PsaD) [K02692]
psaE (D082_18700): photosystem I subunit IV (PsaE) [K02693]
psaF (D082_11400): photosystem I subunit III precursor, plastocyanin (cyt c553) docking protein (PsaF) [K02694]
psaI (D082_19590): photosystem I subunit VIII (PsaI) [K02696]
psaJ (D082_11410): photosystem I subunit IX (PsaJ) [K02697]
psaK2 (D082_11600): alternative photosystem I reaction center subunit X (PsaK2) [K02698]
psaK1 (D082_20710): photosystem I subunit X (PsaK, PsaK1) [K02698]
psaL (D082_19580): photosystem I subunit XI (PsaL) [K02699]
psaM (D082_25415): psaM [K02700]
petA (D082_26420): Cytochrome b6-f complex subunit, apocytochrome f [K02634]
petB (D082_30670): Cytochrome b6-f complex subunit, cytochrome b6 [K02635]
petD (D082_30660): Cytochrome b6-f complex subunit IV (PetD) [K02637]
petG (D082_18590): Cytochrome b6-f complex subunit V (PetG) [K02640]
D082_27130: hypothetical protein [K02642]
petE (D082_05200): Plastocyanin [K02638]
petF (D082_00960): soluble [2Fe-2S] ferredoxin [K02639]
petF (D082_01920): soluble [2Fe-2S] ferredoxin [K02639]
petF (D082_16280): soluble [2Fe-2S] ferredoxin [K02639]
petF (D082_18100): soluble [2Fe-2S] ferredoxin [K02639]
petH (D082_22860): Ferredoxin-NADP(+) reductase [K02641; EC 1.18.1.2]
petJ (D082_31780): Cytochrome c553 [K08906]
atpE (D082_26210): ATP synthase epsilon chain [K02114]
atpB (D082_26200): ATP synthase beta chain [K02112; EC 7.1.2.2, 7.2.2.1]
atpC (D082_29060): ATP synthase gamma chain [K02115]
atpA (D082_29080): ATP synthase alpha chain [K02111; EC 7.1.2.2, 7.2.2.1]
atpD (D082_29090): ATP synthase delta chain [K02113]
atpF (D082_29100): ATP synthase B chain [K02109]
atpG (D082_29110): ATP synthase B' chain [K02109]
atpH (D082_29120): ATP synthase C chain [K02110]
atpI (D082_29130): ATP synthase A chain [K02108]

This pathway is Photosynthesis - Synechocystis sp. PCC 6714.
KEGG pathway syj00195
Class: Metabolism > Energy metabolism

Photosynthesis in green plants and specialized bacteria is the process of utilizing light energy to synthesize organic compounds from carbon dioxide and water. It consists of the light dependent part (light reaction) and the light independent part (dark reaction, carbon fixation). The light reaction takes place in thylakoid, a membrane-bound compartment inside chloroplasts and cyanobacteria. The light energy is used by photosystems I and II to generate proton motive force and reducing power (NADPH or NADH). The proton motive force is used by ATP synthase to generate ATP, essentially in the same way as the mitochondrial respiratory chain. The supplies of ATP and NAD(P)H are then used to fix carbon dioxide.

Modules complete in this genome:
F-type ATPase, prokaryotes and chloroplasts (M00157)
Photosystem II (M00161)
Photosystem I (M00163)
